Fructose and mannose metabolism in Enterococcus faecalis V583
Subsystem of 226185.9 (emmamglass/PATHGENN), a genome-scale metabolic model of Enterococcus faecalis V583. It holds 18 reactions and 68 genes.
The model file names no subsystems; reactions are grouped by the subsystem or pathway that their identifiers have in BiGG, VMH, KEGG or MetaCyc, so a group may be only a fragment of its pathway.
Identifiers like efa:EF3307 are KEGG genes, often of other species, which seem to stand in for this genome's matching genes.

reaction | equation | compartment | EC | gene rule | PMID
Protein-N(pai)-phosphohistidine:sugar N(pai)-phosphotransferase | Sorbitol + Protein N-pros-phosphohistidine <=> D-mannitol-1-phosphate + Protein histidine | cytosol | 2.7.1.69 | efa:EF3307 or efl:EF62_2770 or efa:EF3305 or efa:EF3306 | -
D-Mannitol-1-Phosphate:Nad+ 5-Oxidoreductase | NAD + D-mannitol-1-phosphate <=> NADH + H+ + 6-O-phosphonato-beta-D-fructofuranose | cytosol | 1.1.1.140 | efa:EF0413 | -
ATP:D-fructose 6-phosphotransferase | ATP + D-Fructose <=> ADP + H+ + 6-O-phosphonato-beta-D-fructofuranose | cytosol | 2.7.1.1, 2.7.1.4 | efa:EF1179 | -
D-mannose-6-phosphate aldose-ketose-isomerase | D-mannose-6-phosphate <=> 6-O-phosphonato-beta-D-fructofuranose | cytosol | 5.3.1.8 | efa:EF2589 | -
D-sorbitol-6-phosphate:NAD 2-oxidoreductase | NAD + D-mannitol-1-phosphate <=> NADH + H+ + D-fructose-6-phosphate | cytosol | 1.1.1.140 | efa:EF3310 | -
Protein-N(pai)-phosphohistidine:sugar N(pai)-phosphotransferase | beta-D-Mannose + Protein N-pros-phosphohistidine <=> D-mannose-6-phosphate + Protein histidine | cytosol | 2.7.1.69 | lca:LSEI_2776 or lalw:BTM29_03550 or efa:EF0456 or efa:EF3212 or efs:EFS1_0017 or lpq:AF91_15385 or lros:LROSL1_0756 or lzh:D1B17_12095 or efl:EF62_0926 or bcir:C2I06_15405 or efa:EF3138 or efa:EF3210 or efc:EFAU004_01498 or efa:EF1803 or efa:EF1830 or ctyk:CTK_C03120 or efa:EF0552 or bcl:ABC4073 or efa:EF3139 or bcir:C2I06_15495 or efi:OG1RF_10019 or efi:OG1RF_10549 or efa:EF1802 or tto:Thethe_01739 or efa:EF0816 or efa:EF3213 or efa:EF0022 or efa:EF0461 or slq:M495_21515 or efa:EF3033 or efl:EF62_0925 or ssb:SSUBM407_0391 or efa:EF3136 or ssob:DK181_06865 or efa:EF0455 or efa:EF1801 or efa:EF0021 or efa:EF0555 or efa:EF0815 or tto:Thethe_01740 | -
D-Mannose 6-phosphate 1,6-phosphomutase | D-Mannose1-phosphate <=> D-mannose-6-phosphate | cytosol | 5.4.2.8 | efa:EF0677 | -
Protein-N(pai)-phosphohistidine:sugar N(pai)-phosphotransferase | D-Mannitol + Protein N-pros-phosphohistidine <=> 1-O-phosphonato-D-mannitol + Protein histidine | cytosol | 2.7.1.69 | efa:EF0412 or efa:EF0408 or efa:EF0406 or efa:EF0411 or dat:HRM2_08670 | -
Protein-N(pai)-phosphohistidine:sugar N(pai)-phosphotransferase | L-Sorbose + Protein N-pros-phosphohistidine <=> L-Sorbose 1P + Protein histidine | cytosol | 2.7.1.69 | cdy:F3K33_23370 | -
Protein-N(pai)-phosphohistidine:sugar N(pai)-phosphotransferase | D-Fructose + Protein N-pros-phosphohistidine <=> D-fructose-1-phosphate + Protein histidine | cytosol | 2.7.1.69 | ssa:SSA_0222 or efa:EF0717 or efa:EF0694 or efa:EF0695 | -
Fructose-1-Phosphate Kinase | D-fructose-1-phosphate + ATP <=> ADP + D-fructose-1,6-bisphosphate + H+ | cytosol | 2.7.1.56 | efa:EF0693 or efa:EF0718 | -
D-Fructose 1-phosphate D-glyceraldehyde-3-phosphate-lyase | D-fructose-1-phosphate <=> Glycerone-phosphate + D-Glyceraldehyde | cytosol | 4.1.2.13 | efa:EF1167 | -
L-Rhamnulose-1-phosphate lactaldehyde-lyase | L-Rhamnulose 1-phosphate <=> L-Lactaldehyde + Glycerone-phosphate | cytosol | 4.1.2.19 | efi:OG1RF_10321 | -
beta-D-Fructan fructohydrolase | Levan + H2O <=> D-Fructose | cytosol | 3.2.1.80 | lpap:LBPC_0342 | -
alpha-D-Glucose aldose-ketose-isomerase | ALPHA-D-GLUCOSE <=> D-Fructose | cytosol | 5.3.1.5 | efa:EF0556 | -
L-Rhamnose ketol-isomerase | alpha-L-Rhamnose <=> L-Rhamnulose | cytosol | 5.3.1.14 | efa:EF0434 | -
ATP:L-rhamnulose 1-phosphotransferase | L-Rhamnulose + ATP <=> L-Rhamnulose 1-phosphate + ADP + H+ | cytosol | 2.7.1.5 | efs:EFS1_0313 | -
Mannose-1-Phosphate Guanylyltransferase | GTP + D-Mannose1-phosphate => PPi + GDP-mannose | cytosol | 2.7.7.13 | ful:C4N20_04100 | -